Arginine and proline metabolism in Bifidobacterium breve
Subsystem of 1685.0 (lanl/friendlyNets), a genome-scale metabolic model of Bifidobacterium breve. It holds 19 reactions and 14 genes.
The model file names no subsystems; reactions are grouped by the subsystem or pathway that their identifiers have in BiGG, VMH, KEGG or MetaCyc, so a group may be only a fragment of its pathway.

reaction | equation | compartment | EC | gene rule | PMID
rxn02090_c0: Creatinine iminohydrolase | Creatinine + H2O + H+ <-> N-Methylhydantoin + NH3 | cytosol | 3.5.4.1, 3.5.4.21 | WP_003830304.1 | -
rxn01637_c0: N2-Acetyl-L-ornithine:2-oxoglutarate aminotransferase | 2-Oxoglutarate + N-Acetylornithine <-> 2-Acetamido-5-oxopentanoate + L-Glutamate | cytosol | 2.6.1.11 | WP_014483933.1 | -
rxn00179_c0: ATP:L-glutamate 5-phosphotransferase | L-Glutamate + ATP -> L-Glutamyl 5-phosphate + ADP | cytosol | 2.7.2.11 | WP_042994336.1 | -
rxn02373_c0: L-glutamate-5-semialdehyde:NADP+ 5-oxidoreductase (phosphorylating) | NADPH + H+ + L-Glutamyl 5-phosphate -> L-Glutamate5-semialdehyde + NADP + Phosphate | cytosol | 1.2.1.41 | WP_003828865.1 | -
rxn02374_c0: L-glutamate 5-semialdehyde dehydratase (spontaneous) | L-Glutamate5-semialdehyde -> H2O + H+ + 1-Pyrroline-5-carboxylate | cytosol | - | - | -
rxn00931_c0: L-Proline:NADP+ 5-oxidoreductase | NADP + L-Proline <-> 1-Pyrroline-5-carboxylate + NADPH + 2 H+ | cytosol | 1.5.1.2 | WP_042994119.1 | -
rxn00929_c0: L-Proline:NAD+ 5-oxidoreductase | NAD + L-Proline <-> NADH + 2 H+ + 1-Pyrroline-5-carboxylate | cytosol | 1.5.1.2 | WP_042994119.1 | -
rxn00192_c0: Acetyl-CoA:L-glutamate N-acetyltransferase | Acetyl-CoA + L-Glutamate -> N-Acetyl-L-glutamate + CoA + H+ | cytosol | 2.3.1.1 | WP_003829402.1 or WP_025262900.1 or WP_230454645.1 or WP_003828792.1 | -
rxn01636_c0: N2-Acetyl-L-ornithine:L-glutamate N-acetyltransferase | N-Acetylornithine + L-Glutamate <-> Ornithine + N-Acetyl-L-glutamate | cytosol | 2.3.1.35 | WP_003828792.1 | -
rxn00469_c0: N2-Acetyl-L-ornithine amidohydrolase | H2O + N-Acetylornithine <-> Acetate + Ornithine | cytosol | 3.5.1.14, 3.5.1.16 | WP_042994157.1 | -
rxn15972_c0: N-acetyl-L-citrulline amidohydrolase | N-Acetyl-L-citrulline + H2O <-> Acetate + Citrulline | cytosol | 3.5.1.16 | WP_042994157.1 | -
rxn01019_c0: Carbamoyl-phosphate:L-ornithine carbamoyltransferase | Ornithine + Carbamoylphosphate -> Phosphate + H+ + Citrulline | cytosol | 2.1.3.3 | WP_014483932.1 | -
rxn00470_c0: L-ornithine carboxy-lyase (putrescine-forming) | Ornithine + H+ -> CO2 + Putrescine | cytosol | 4.1.1.17 | - | -
rxn15947_c0: carboxyspermidine:NADP+ oxidoreductase | NADPH + H+ + Putrescine + L-Aspartate4-semialdehyde -> H2O + NADP + (2S)-2-amino-5-[(3-aminopropyl)amino]pentanoate | cytosol | 1.5.1.-, 1.5.1.43 | - | -
rxn15949_c0: carboxyspermidine carboxy-lyase (spermidine-forming) | (2S)-2-amino-5-[(3-aminopropyl)amino]pentanoate + H+ -> CO2 + Spermidine | cytosol | 4.1.1.-, 4.1.1.96 | - | -
rxn01917_c0: ATP:N-acetyl-L-glutamate 5-phosphotransferase | ATP + N-Acetyl-L-glutamate <-> n-acetylglutamyl-phosphate + ADP | cytosol | 2.7.2.8 | WP_003831250.1 | -
rxn02465_c0: N-acetyl-L-glutamate-5-semialdehyde:NADP+ 5-oxidoreductase (phosphrylating) | NADPH + H+ + n-acetylglutamyl-phosphate -> NADP + Phosphate + 2-Acetamido-5-oxopentanoate | cytosol | 1.2.1.38 | WP_042994153.1 | -
rxn01459_c0: 4-Aminobutyraldehyde:NAD+ oxidoreductase | 4-Aminobutanal + H2O + NADP -> GABA + NADPH + 2 H+ | cytosol | 1.2.1.3 | WP_042994189.1 | -
rxn01851_c0: 4-aminobutanal:NAD+ 1-oxidoreductase | H2O + NAD + 4-Aminobutanal -> NADH + 2 H+ + GABA | cytosol | 1.2.1.-, 1.2.1.19, 1.2.1.3 | WP_042994189.1 | -

Genes: WP_042994336.1, WP_003829402.1, WP_025262900.1, WP_230454645.1, WP_003828792.1, WP_003830304.1, WP_014483933.1, WP_003831250.1, WP_042994119.1, WP_042994157.1, WP_042994189.1, WP_003828865.1, WP_042994153.1, WP_014483932.1